# Glycerolipid metabolism - Actinobacillus suis H91-0380
KEGG pathway asi00561
Organism: Actinobacillus suis H91-0380 (Prokaryotes > Bacteria > other Gammaproteobacteria > Actinobacillus)
Projected from a reference pathway through KEGG orthologs, so not all of it need apply to this organism.
Class: Metabolism > Lipid metabolism

## Reactions
- sn-Glycerol 3-phosphate => 1-Acyl-sn-glycerol 3-phosphate. sn-Glycerol 3-phosphate + Acyl-CoA <=> 1-Acyl-sn-glycerol 3-phosphate + CoA (R00851, EC 2.3.1.15). Catalysed by glycerol-3-phosphate O-acyltransferase: ASU2_05880.
- 1-Acyl-sn-glycerol 3-phosphate => Phosphatidate. Phosphatidate + CoA <=> 1-Acyl-sn-glycerol 3-phosphate + Acyl-CoA (R02241, EC 2.3.1.51). Catalysed by 1-acyl-sn-glycerol-3-phosphate acyltransferase: ASU2_08665.
- Glycerol => sn-Glycerol 3-phosphate. ATP + Glycerol <=> ADP + sn-Glycerol 3-phosphate (R00847, EC 2.7.1.30). Catalysed by glycerol kinase: glpK (ASU2_02395).
- Acyl phosphate + sn-Glycerol 3-phosphate => 1-Acyl-sn-glycerol 3-phosphate. Acyl phosphate + sn-Glycerol 3-phosphate <=> 1-Acyl-sn-glycerol 3-phosphate + Orthophosphate (R12241, EC 2.3.1.275). Catalysed by acyl phosphate:glycerol-3-phosphate acyltransferase: ASU2_00120.
- 1,2-Diacyl-sn-glycerol => Phosphatidate. ATP + 1,2-Diacyl-sn-glycerol <=> ADP + Phosphatidate (R02240, EC 2.7.1.107). Catalysed by diacylglycerol kinase (ATP): ASU2_03135.
- Digalactosyl-diacylglycerol => 1,2-Diacyl-3-beta-D-galactosyl-sn-glycerol. Digalactosyl-diacylglycerol + H2O <=> 1,2-Diacyl-3-beta-D-galactosyl-sn-glycerol + D-Galactose (R04470, EC 3.2.1.22). Catalysed by alpha-galactosidase: ASU2_05640.
- Glycerone => Glycerone phosphate. Phosphoenolpyruvate + Glycerone <=> Pyruvate + Glycerone phosphate (R01012, EC 2.7.1.121). Catalysed by phosphoenolpyruvate---glycerone phosphotransferase subunit DhaK: ASU2_06765; phosphoenolpyruvate---glycerone phosphotransferase subunit DhaL: ASU2_06770; phosphoenolpyruvate---glycerone phosphotransferase subunit DhaM: ASU2_06775.
- D-Glyceraldehyde <=> D-Glycerate. D-Glyceraldehyde + NAD+ + H2O <=> D-Glycerate + NADH + H+ (R01752, EC 1.2.1.3). Catalysed by aldehyde dehydrogenase (NAD+): ASU2_07695, ASU2_11155.
- D-Glycerate => 2-Phospho-D-glycerate. D-Glycerate + ATP <=> 2-Phospho-D-glycerate + ADP (R08572, EC 2.7.1.165). Catalysed by glycerate 2-kinase: ASU2_06405.
- Glycerol <=> D-Glyceraldehyde. Glycerol + NADP+ <=> D-Glyceraldehyde + NADPH + H+ (R01041, EC 1.1.1.2). Catalysed by alcohol dehydrogenase (NADP+): ASU2_08765.
- Acyl-[acyl-carrier protein] => Acyl phosphate. Acyl-[acyl-carrier protein] + Orthophosphate <=> Acyl phosphate + Acyl-carrier protein (R12240, EC 2.3.1.274). Catalysed by phosphate acyltransferase: ASU2_10655.
